1232659.5 (emmamglass/Bacterial_Pathogens_GENRE_Database): Aminobenzoate degradation
Organism: Haemophilus influenzae 2019
4 reactions and 6 genes.
The model file names no subsystems; reactions are grouped by the subsystem or pathway that their identifiers have in BiGG, VMH, KEGG or MetaCyc, so a group may be only a fragment of its pathway.
Gene identifiers with a prefix, such as phr:C6569_00880, appear to be sequence matches in KEGG and can belong to other species.

1. vanillin:NAD oxidoreductase (rxn03969_c), EC 1.2.1.67
   Vanillin + H2O + NAD <=> Vanillate + NADH + 2 H+  (cytosol)
   Genes: phr:C6569_00880 or pstg:E8M01_18255

2. 4-Nitrophenylphosphatase (rxn27618_c), EC 3.1.3.1, 3.1.3.2, 3.1.3.41
   4-Nitrophenyl phosphate + H2O <=> PNP + Phosphate  (cytosol)
   Genes: hbo:Hbor_33150

3. 3-hydroxy-5-oxohexanoyl-CoA:acetate CoA-transferase (rxn07623_c), EC 2.8.3.-, 2.8.3.8
   3-Hydroxy-5-oxohexanoate + Acetyl-CoA <=> 3-Hydroxy-5-oxohexanoyl-CoA + Acetate  (cytosol)
   Genes: hit:NTHI0934 or hit:NTHI0935

4. Acylamide aminohydrolase (rxn03869_c), EC 3.5.1.4
   Benzamide + H2O => Benzoate + NH3  (cytosol)
   Genes: lagg:B0E33_10030

Genes: phr:C6569_00880, pstg:E8M01_18255, hbo:Hbor_33150, hit:NTHI0934, hit:NTHI0935, lagg:B0E33_10030